Path2Models BMID000000142692: Cysteine and methionine metabolism
Organism: Borrelia afzelii HLJ01
5 reactions and 5 genes.
The model assigns no subsystems; reactions are grouped by the KEGG pathway of their KEGG reaction, so a group may be only a fragment of its pathway. Arrows are two-way because the pipeline did not curate directions.

1. Methylthioadenosine methylthioribohydrolase (MNXR55735_i), EC 3.2.2.16, 3.2.2.9
   adenine + 5-S-methyl-5-thio-alpha-D-ribofuranose ⇌ 5'-S-methyl-5'-thioadenosine + H2O  (intracellular)
   Genes: BafHLJ01_0406 or BafHLJ01_0644

2. ATP:L-methionine S-adenosyltransferase (MNXR3487_i), EC 2.5.1.6
   H2O + ATP + L-methionine zwitterion ⇌ diphosphate(3-) + S-adenosyl-L-methionine + phosphate  (intracellular)
   Genes: BafHLJ01_0407

3. S-(5-deoxy-D-ribos-5-yl)-L-homocysteine homocysteine-lyase [(4S)-4,5-dihydroxypentan-2,3-dione-forming] (MNXR4623_i), EC 4.4.1.21
   homocysteine zwitterion + (S)-4,5-dihydroxypentane-2,3-dione ⇌ S-(5-deoxy-D-ribos-5-yl)-L-homocysteine zwitterion  (intracellular)
   Genes: BafHLJ01_0408

4. S-Adenosyl-L-homocysteine homocysteinylribohydrolase (MNXR579_i), EC 3.2.2.9
   adenine + S-(5-deoxy-D-ribos-5-yl)-L-homocysteine zwitterion ⇌ S-adenosyl-L-homocysteine + H2O  (intracellular)
   Genes: BafHLJ01_0406 or BafHLJ01_0644

5. 3-Mercaptolactate:NAD+ oxidoreductase (MNXR31849_i), EC 1.1.1.27
   H(+) + NADH(2-) + 3-mercaptopyruvate ⇌ NAD(+) + 3-Mercaptolactate  (intracellular)
   Genes: BafHLJ01_0090

Genes: BafHLJ01_0406, BafHLJ01_0644, BafHLJ01_0407, BafHLJ01_0408, BafHLJ01_0090